Valine, leucine and isoleucine degradation in Paramagnetospirillum magneticum
Subsystem of Magnetospirillum_magneticum_AMB (FreilichLab/Supplementary_methanogenesis), a genome-scale metabolic model of Paramagnetospirillum magneticum. It holds 14 reactions and 23 genes.
The model file names no subsystems; reactions are grouped by the subsystem or pathway that their identifiers have in BiGG, VMH, KEGG or MetaCyc, so a group may be only a fragment of its pathway.

1. Propanoyl-CoA:carbon-dioxide ligase (ADP-forming), EC 6.4.1.3
   ATP + Propionyl-CoA + H2CO3 -> ADP + H+ + D-methylmalonyl-CoA + Phosphate  (cytosol_0)
   Genes: fig_6666666_883286_peg_4472

2. Methylmalonyl CoA epimerase, EC 5.1.99.1
   L-methylmalonyl-CoA <-> D-methylmalonyl-CoA  (cytosol_0)
   Genes: fig_6666666_883286_peg_2726

3. (2S,3S)-3-hydroxy-2-methylbutanoyl-CoA:NAD+ oxidoreductase, EC 1.1.1.178, 1.1.1.35
   2-methyl-3-hydroxy-butyryl-CoA + NAD <-> NADH + H+ + 2-Methylacetoacetyl-CoA  (cytosol_0)
   Genes: fig_6666666_883286_peg_2747 or fig_6666666_883286_peg_3153 or fig_6666666_883286_peg_3796

4. acetyl CoA propanoyl CoA 2 C acetyltransferase, EC 2.3.1.16, 2.3.1.9
   Propionyl-CoA + Acetyl-CoA <-> CoA + 2-Methylacetoacetyl-CoA  (cytosol_0)
   Genes: fig_6666666_883286_peg_3812

5. L-Valine:2-oxoglutarate aminotransferase, EC 2.6.1.42, 2.6.1.6
   L-Valine + 2-Oxoglutarate <-> 3-Methyl-2-oxobutanoate + L-Glutamate  (cytosol_0)
   Genes: fig_6666666_883286_peg_591

6. L-Leucine:2-oxoglutarate aminotransferase, EC 2.6.1.42, 2.6.1.6, 2.6.1.67
   L-Leucine + 2-Oxoglutarate <-> L-Glutamate + 4MOP  (cytosol_0)
   Genes: fig_6666666_883286_peg_591

7. L-Isoleucine:2-oxoglutarate aminotransferase, EC 2.6.1.42
   L-Isoleucine + 2-Oxoglutarate <-> 3MOP + L-Glutamate  (cytosol_0)
   Genes: fig_6666666_883286_peg_591

8. 3-Methylbutanoyl-CoA:(acceptor) 2,3-oxidoreductase, EC 1.3.8.4, 1.3.99.10, 1.3.99.3
   Dimethylacryloyl-CoA + FADH2 -> FAD + Isovaleryl-CoA  (cytosol_0)
   Genes: fig_6666666_883286_peg_730

9. (S)-3-Hydroxyisobutyryl-CoA hydro-lyase, EC 4.2.1.17
   Methacrylyl-CoA + H2O <-> (S)-3-Hydroxyisobutyryl-CoA  (cytosol_0)
   Genes: fig_6666666_883286_peg_1388 or fig_6666666_883286_peg_2742 or fig_6666666_883286_peg_901 or fig_6666666_883286_peg_4361 or fig_6666666_883286_peg_2392 or fig_6666666_883286_peg_762 or fig_6666666_883286_peg_2706 or fig_6666666_883286_peg_3153 or fig_6666666_883286_peg_2740

10. (S)-3-Hydroxyisobutyryl-CoA hydrolase, EC 3.1.2.4
   (S)-3-Hydroxyisobutyryl-CoA + H2O -> 3-Hydroxyisobutyrate + H+ + CoA  (cytosol_0)
   Genes: fig_6666666_883286_peg_2711 or fig_6666666_883286_peg_3797

11. Methylmalonyl CoA CoA carbonylmutase, EC 5.4.99.2
   L-methylmalonyl-CoA <-> Succinyl-CoA  (cytosol_0)
   Genes: fig_6666666_883286_peg_4469 or fig_6666666_883286_peg_4468

12. S 3 Hydroxy 3 methylglutaryl CoA hydro lyase trans 3 methylglutaconyl CoA forming, EC 4.2.1.18
   HMG-CoA <-> 3-Methylglutaconyl-CoA + H2O  (cytosol_0)
   Genes: fig_6666666_883286_peg_728

13. 3-Methylcrotonoyl-CoA:carbon-dioxide ligase (ADP-forming), EC 6.4.1.4
   Dimethylacryloyl-CoA + ATP + H2CO3 <-> ADP + H+ + 3-Methylglutaconyl-CoA + Phosphate  (cytosol_0)
   Genes: fig_6666666_883286_peg_727 or fig_6666666_883286_peg_729

14. (2S,3S)-3-Hydroxy-2-methylbutanoyl-CoA hydro-liase, EC 4.2.1.17
   2-methyl-3-hydroxy-butyryl-CoA <-> Tiglyl-CoA + H2O  (cytosol_0)
   Genes: fig_6666666_883286_peg_2742 or fig_6666666_883286_peg_1388 or fig_6666666_883286_peg_901 or fig_6666666_883286_peg_4361 or fig_6666666_883286_peg_2392 or fig_6666666_883286_peg_2706 or fig_6666666_883286_peg_762 or fig_6666666_883286_peg_3153 or fig_6666666_883286_peg_2740

Genes: fig_6666666_883286_peg_4472, fig_6666666_883286_peg_2747, fig_6666666_883286_peg_3153, fig_6666666_883286_peg_3796, fig_6666666_883286_peg_3812, fig_6666666_883286_peg_591, fig_6666666_883286_peg_730, fig_6666666_883286_peg_1388, fig_6666666_883286_peg_2742, fig_6666666_883286_peg_901, fig_6666666_883286_peg_4361, fig_6666666_883286_peg_2392, fig_6666666_883286_peg_762, fig_6666666_883286_peg_2706, fig_6666666_883286_peg_2740, fig_6666666_883286_peg_2711, fig_6666666_883286_peg_3797, fig_6666666_883286_peg_4469, fig_6666666_883286_peg_4468, fig_6666666_883286_peg_2726, fig_6666666_883286_peg_728, fig_6666666_883286_peg_727, fig_6666666_883286_peg_729